Lipids in Bacillus subtilis subsp. subtilis str. 168
Subsystem of bsub (cdanielmachado/carveme), a genome-scale metabolic model of Bacillus subtilis subsp. subtilis str. 168. It holds 23 reactions and 26 genes.
The model file names no subsystems; reactions are grouped by the subsystem or pathway that their identifiers have in BiGG, VMH, KEGG or MetaCyc, so a group may be only a fragment of its pathway.

- Acetyl-CoA + Decanoyl CoA ⇌ 3-Oxododecanoyl-CoA + CoA in the cytosol. Acetyl CoA C acyltransferase  decanoyl CoA (EC 2.3.1.16), encoded by fadA [BSU32830].
- Acetyl-CoA + Dodecanoyl CoA n C120CoA ⇌ 3-Oxotetradecanoyl-CoA + CoA in the cytosol. Acetyl CoA C acyltransferase  dodecanoyl CoA, encoded by fadA [BSU32830].
- 2 2-Methylbutanoyl-CoA + O2 → 2 Trans-2-Methylbut-2-enoyl-CoA + 2 H2O in the cytosol. Acyl CoA dehydrogenase  2 methylbutnoyl CoA (EC 1.3.99.2), encoded by ydbM [BSU04520] or ldeJ [BSU18260] or fadE [BSU32820].
- Decanoyl CoA + NAD+ ⇌ Trans-Dec-2-enoyl-CoA + H+ + NADH in the cytosol. Acyl CoA dehydrogenase  decanoyl CoA (EC 1.3.99.3), encoded by mmgC [BSU24150] or acdA [BSU37170].
- Dodecanoyl CoA n C120CoA + NAD+ ⇌ H+ + NADH + Trans Dodec 2 enoyl CoA in the cytosol. Acyl CoA dehydrogenase  dodecanoyl CoA, encoded by mmgC [BSU24150] or acdA [BSU37170].
- (S)-3-Hydroxydodecanoyl-CoA ⇌ H2O + Trans Dodec 2 enoyl CoA in the cytosol. 3 hydroxyacyl CoA dehydratase  3 hydroxydodecanoyl CoA (EC 4.2.1.17, 4.2.1.74), encoded by ldeF [BSU18220] or fadB [BSU28540].
- NAD+ + Palmitoyl-CoA (n-C16:0CoA) ⇌ H+ + Trans-Hexadec-2-enoyl-CoA + NADH in the cytosol. Acyl-CoA dehydrogenase (hexadecanoyl-CoA), encoded by mmgC [BSU24150] or acdA [BSU37170].
- 2-Methylprop-2-enoyl-CoA + H2O + H+ ⇌ S 3 Hydroxyisobutyryl CoA C25H38N7O18P3S in the cytosol. Enoyl CoA hydratase  bacterial (EC 4.2.1.17), encoded by ldeF [BSU18220] or fadB [BSU28540].
- ATP + CoA + Fatty acid (Iso-C14:0) ⇌ AMP + Iso C140 CoA C35H58N7O17P3S1 + Diphosphate in the cytosol. Fatty acid  CoA ligase  Iso C140, encoded by lcfB [BSU10270] or yhfT [BSU10360] or ldeI [BSU18250] or lcfA [BSU28560].
- 0.01 1 Acyl sn glycerol 3 phsophate + 0.07 Iso C170 CoA C38H64N7O17P3S1 + 0.17 Anteiso C170 CoA C38H64N7O17P3S1 + 0.01 Iso C140 CoA C35H58N7O17P3S1 + 0.2 Iso C150 CoA C36H60N7O17P3S1 + 0.34 Anteiso C150 CoA C36H60N7O17P3S1 + 0.05 Iso C160 CoA C37H62N7O17P3S1 + 0.1 Palmitoyl-CoA (n-C16:0CoA) + 0.03 Stearyl CoA n C180CoA + 0.03 Tetradecanoyl-CoA (n-C14:0CoA) ⇌ 0.01 1 2 diacyl sn glycerol 3 phosphate + CoA in the cytosol. 1 acylglycerol 3 phosphate O acyltransferase, encoded by plsC [BSU09540].
- 0.01 1 2 diacyl sn glycerol 3 phosphate + H2O → 0.01 1 2 diacylglycerol + Phosphate in the cytosol. Phosphatidic acid phosphatase, no gene assigned.
- 0.01 1 2 diacylglycerol + ATP → 0.01 1 2 diacyl sn glycerol 3 phosphate + ADP + H+ in the cytosol. Diacylglycerol kinase, encoded by unpK [BSU25310].
- 0.01 1 2 diacylglycerol + 2 UDPglucose → 0.01 Diglucosyl 1 2 diacylglycerol + 2 H+ + 2 UDP in the cytosol. UDP glucosyltransferase  diglucosyl, encoded by ugtP [BSU21920].
- 0.07 Iso C170 CoA C38H64N7O17P3S1 + 0.17 Anteiso C170 CoA C38H64N7O17P3S1 + 0.01 Iso C140 CoA C35H58N7O17P3S1 + 0.2 Iso C150 CoA C36H60N7O17P3S1 + 0.34 Anteiso C150 CoA C36H60N7O17P3S1 + 0.05 Iso C160 CoA C37H62N7O17P3S1 + Glycerol 3-phosphate + 0.1 Palmitoyl-CoA (n-C16:0CoA) + 0.03 Stearyl CoA n C180CoA + 0.03 Tetradecanoyl-CoA (n-C14:0CoA) → 0.01 1 Acyl sn glycerol 3 phsophate + CoA in the cytosol. Glycerol 3 phosphate O acyltransferase, no gene assigned.
- ATP + CoA + Fatty acid (Iso-C15:0) ⇌ AMP + Iso C150 CoA C36H60N7O17P3S1 + Diphosphate in the cytosol. Fatty acid  CoA ligase  Iso C150, encoded by lcfB [BSU10270] or yhfT [BSU10360] or ldeI [BSU18250] or lcfA [BSU28560].
- ATP + CoA + Fatty acid (Anteiso-C15:0) ⇌ AMP + Anteiso C150 CoA C36H60N7O17P3S1 + Diphosphate in the cytosol. Fatty acid  CoA ligase  anteiso C150, encoded by lcfB [BSU10270] or yhfT [BSU10360] or ldeI [BSU18250] or lcfA [BSU28560].
- ATP + CoA + Fatty acid (iso-C16:0) ⇌ AMP + Iso C160 CoA C37H62N7O17P3S1 + Diphosphate in the cytosol. Fatty acid  CoA ligase  Iso C160, encoded by lcfB [BSU10270] or yhfT [BSU10360] or ldeI [BSU18250] or lcfA [BSU28560].
- ATP + CoA + Fatty acid (Iso-C17:0) ⇌ AMP + Iso C170 CoA C38H64N7O17P3S1 + Diphosphate in the cytosol. Fatty acid  CoA ligase  Iso C170, encoded by lcfB [BSU10270] or yhfT [BSU10360] or ldeI [BSU18250] or lcfA [BSU28560].
- ATP + CoA + Fatty acid (Anteiso-C17:0) ⇌ AMP + Anteiso C170 CoA C38H64N7O17P3S1 + Diphosphate in the cytosol. Fatty acid  CoA ligase  anteiso C170, encoded by lcfB [BSU10270] or yhfT [BSU10360] or ldeI [BSU18250] or lcfA [BSU28560].
- Acetoacetyl-CoA + H+ + NADH ⇌ S 3 Hydroxybutyryl CoA + NAD+ in the cytosol. 3 hydroxyacyl CoA dehydrogenase  acetoacetyl CoA (EC 1.1.1.35), encoded by mmgB [BSU24160] or fadN [BSU32840].
- S 3 Hydroxybutyryl CoA ⇌ Crotonoyl-CoA + H2O in the cytosol. 3 hydroxyacyl CoA dehydratase  3 hydroxybutanoyl CoA (EC 4.2.1.150, 4.2.1.17, 4.2.1.55), encoded by ldeF [BSU18220] or fadB [BSU28540].
- 3-Hydroxy-2-methylpropanoate + NAD+ → H+ + S Methylmalonate semialdehyde + NADH in the cytosol. 3 hydroxyacyl CoA dehydrogenase, encoded by fadN [BSU32840].
- Acetyl-CoA + 17 H+ + 6 Malonyl CoA + 12 NADPH → 6 CO2 + 7 CoA + 5 H2O + 12 NADP+ + Tetradecanoate (n-C14:0) in the cytosol. B-ketoacyl synthetase (n-C14:0) (EC 2.3.1.41), encoded by (ycsD [BSU04030] and fabHA [BSU11330] and fabF [BSU11340] and fabI [BSU11720] and fabD [BSU15900] and fabG [BSU15910]) or (fabL [BSU08650] and fabHB [BSU10170] and fabF [BSU11340] and fabD [BSU15900] and fabG [BSU15910] and fabZ [BSU36370]).